Pathway: Tyrosine metabolism - Leptospira interrogans serovar Lai 56601
KEGG pathway lil00350
Organism: Leptospira interrogans serovar Lai 56601 (Prokaryotes > Bacteria > Spirochaetota > Leptospira)
Genes are placed on KEGG's reference pathway by orthology. The organism may not use every step.
Class: Metabolism > Amino acid metabolism

Reactions
* L-Tyrosine <=> 3-(4-Hydroxyphenyl)pyruvate. L-Tyrosine + 2-Oxoglutarate <=> 3-(4-Hydroxyphenyl)pyruvate + L-Glutamate (R00734, EC 2.6.1.1, 2.6.1.9). Catalysed by aspartate aminotransferase: LA_2130; histidinol-phosphate aminotransferase: hisC (LA_1182).
* 3,4-Dihydroxyphenylethyleneglycol <=> 3,4-Dihydroxymandelaldehyde. 3,4-Dihydroxyphenylethyleneglycol + NAD+ <=> 3,4-Dihydroxymandelaldehyde + NADH + H+ (R04880, EC 1.1.1.1). Catalysed by alcohol dehydrogenase: tdh (LA_2361), LA_2629, adhP (LA_0325); alcohol dehydrogenase, propanol-preferring: adhP (LA_3354).
